One subsystem of Phyllobacterium_sp_MAG_01_testmultiplegenomes (TheMEMOLab/SalmonMicrobialGenomeAtlas_SMGA), a genome-scale metabolic model of an organism or community that the file does not name: 23 reactions and 28 genes.

1. alcohol dehydrogenase (ethanol), EC 1.1.1.1, 1.1.1.71
   Ethanol + Nicotinamide adenine dinucleotide <=> Acetaldehyde + proton + Nicotinamide adenine dinucleotide - reduced  (cytosol)
   Genes: Phyllobacterium_sp._MAG_01__testmultiplegenomes.RAST.CDS.1311 or Phyllobacterium_sp._MAG_01__testmultiplegenomes.RAST.CDS.1783

2. Aldehyde Dehydrogenase (Acetaldehyde, NAD), EC 1.2.1.3, 1.2.1.5
   Acetaldehyde + Water + Nicotinamide adenine dinucleotide => Acetate + 2 proton + Nicotinamide adenine dinucleotide - reduced  (cytosol)
   Genes: Phyllobacterium_sp._MAG_01__testmultiplegenomes.RAST.CDS.1837 or Phyllobacterium_sp._MAG_01__testmultiplegenomes.RAST.CDS.3725 or Phyllobacterium_sp._MAG_01__testmultiplegenomes.RAST.CDS.1041 or Phyllobacterium_sp._MAG_01__testmultiplegenomes.RAST.CDS.3244 or Phyllobacterium_sp._MAG_01__testmultiplegenomes.RAST.CDS.1501 or Phyllobacterium_sp._MAG_01__testmultiplegenomes.RAST.CDS.1675 or Phyllobacterium_sp._MAG_01__testmultiplegenomes.RAST.CDS.1128

3. Acetyl Coenzyme A Synthetase, EC 6.2.1.1
   Acetate + ATP + Coenzyme A => Acetyl-CoA + AMP + Diphosphate  (cytosol)

4. pyruvate dehydrogenase (dihydrolipoamide) reversible, EC 2.3.1.12, 2.3.1.168
   S-Acetyldihydrolipoamide + Coenzyme A <=> Acetyl-CoA + dihydrolipoamide  (cytosol)
   Genes: Phyllobacterium_sp._MAG_01__testmultiplegenomes.RAST.CDS.2820

5. pyruvate dehydrogenase (dihydrolipoamide dehydrogenase)
   dihydrolipoamide + Nicotinamide adenine dinucleotide => proton + lipoamide + Nicotinamide adenine dinucleotide - reduced  (cytosol)
   Genes: Phyllobacterium_sp._MAG_01__testmultiplegenomes.RAST.CDS.2071 or Phyllobacterium_sp._MAG_01__testmultiplegenomes.RAST.CDS.2822

6. Aldehyde Dehydrogenase (Acetaldehyde, NADP), EC 1.2.1.-, 1.2.1.4, 1.2.1.5
   Acetaldehyde + Water + Nicotinamide adenine dinucleotide phosphate => Acetate + 2 proton + Nicotinamide adenine dinucleotide phosphate - reduced  (cytosol)
   Genes: Phyllobacterium_sp._MAG_01__testmultiplegenomes.RAST.CDS.1980

7. aldehyde dehydrogenase D glyceraldehyde NAD
   D-Glyceraldehyde + Water + Nicotinamide adenine dinucleotide => D-glycerate + 2 proton + Nicotinamide adenine dinucleotide - reduced  (cytosol)
   Genes: Phyllobacterium_sp._MAG_01__testmultiplegenomes.RAST.CDS.1837 or Phyllobacterium_sp._MAG_01__testmultiplegenomes.RAST.CDS.3725 or Phyllobacterium_sp._MAG_01__testmultiplegenomes.RAST.CDS.1128 or Phyllobacterium_sp._MAG_01__testmultiplegenomes.RAST.CDS.1501 or Phyllobacterium_sp._MAG_01__testmultiplegenomes.RAST.CDS.1675 or Phyllobacterium_sp._MAG_01__testmultiplegenomes.RAST.CDS.3244 or Phyllobacterium_sp._MAG_01__testmultiplegenomes.RAST.CDS.1041

8. Enolase, EC 4.2.1.11
   D-Glycerate 2-phosphate <=> Water + Phosphoenolpyruvate  (cytosol)
   Genes: Phyllobacterium_sp._MAG_01__testmultiplegenomes.RAST.CDS.2815

9. Pyruvate Kinase, EC 2.7.1.40
   ADP + proton + Phosphoenolpyruvate => ATP + Pyruvate  (cytosol)
   Genes: Phyllobacterium_sp._MAG_01__testmultiplegenomes.RAST.CDS.1833

10. L-Lactate Dehydrogenase, EC 1.1.1.27
   L-lactate + Nicotinamide adenine dinucleotide <=> proton + Nicotinamide adenine dinucleotide - reduced + Pyruvate  (cytosol)
   Genes: Phyllobacterium_sp._MAG_01__testmultiplegenomes.RAST.CDS.4073

11. Pyruvate,phosphate dikinase., EC 2.7.9.1
   ATP + hydrogenphosphate + Pyruvate => AMP + proton + Phosphoenolpyruvate + Diphosphate  (cytosol)
   Genes: Phyllobacterium_sp._MAG_01__testmultiplegenomes.RAST.CDS.3053

12. GTP:Pyruvate O2-Phosphotransferase
   GDP + proton + Phosphoenolpyruvate => GTP + Pyruvate  (cytosol)
   Genes: Phyllobacterium_sp._MAG_01__testmultiplegenomes.RAST.CDS.1833

13. CTP:Pyruvate O2-Phosphotransferase
   CDP + proton + Phosphoenolpyruvate => CTP + Pyruvate  (cytosol)
   Genes: Phyllobacterium_sp._MAG_01__testmultiplegenomes.RAST.CDS.1833

14. UTP:Pyruvate O2-Phosphotransferase
   proton + Phosphoenolpyruvate + UDP => Pyruvate + UTP  (cytosol)
   Genes: Phyllobacterium_sp._MAG_01__testmultiplegenomes.RAST.CDS.1833

15. DATP:Pyruvate O2-Phosphotransferase, EC 2.7.1.40
   dADP + proton + Phosphoenolpyruvate => dATP + Pyruvate  (cytosol)
   Genes: Phyllobacterium_sp._MAG_01__testmultiplegenomes.RAST.CDS.1833

16. DATP:Pyruvate O2-Phosphotransferase
   dGDP + proton + Phosphoenolpyruvate => dGTP + Pyruvate  (cytosol)
   Genes: Phyllobacterium_sp._MAG_01__testmultiplegenomes.RAST.CDS.1833

17. Fructose-Bisphosphatase, EC 3.1.3.11
   D-Fructose 1,6-bisphosphate + Water => D-Fructose 6-phosphate + hydrogenphosphate  (cytosol)
   Genes: Phyllobacterium_sp._MAG_01__testmultiplegenomes.RAST.CDS.2668 or Phyllobacterium_sp._MAG_01__testmultiplegenomes.RAST.CDS.2202

18. aldose 1-epimerase (glucose), reversible
   beta D-glucose <=> D-glucose  (cytosol)
   Genes: Phyllobacterium_sp._MAG_01__testmultiplegenomes.RAST.CDS.340 or Phyllobacterium_sp._MAG_01__testmultiplegenomes.RAST.CDS.1790

19. Hexokinase (D-Glucose:ATP), EC 2.7.1.1, 2.7.1.2
   ATP + D-glucose => ADP + D-Glucose 6-phosphate + proton  (cytosol)
   Genes: Phyllobacterium_sp._MAG_01__testmultiplegenomes.RAST.CDS.1937

20. Phosphoglucomutase, EC 5.4.2.2, 5.4.2.5, 5.4.2.8
   D-Glucose 1-phosphate <=> D-Glucose 6-phosphate  (cytosol)
   Genes: Phyllobacterium_sp._MAG_01__testmultiplegenomes.RAST.CDS.3382 or Phyllobacterium_sp._MAG_01__testmultiplegenomes.RAST.CDS.4168

21. Glyceraldehyde-3-Phosphate Dehydrogenase, EC 1.2.1.12, 1.2.1.59
   Glyceraldehyde 3-phosphate + Nicotinamide adenine dinucleotide + hydrogenphosphate <=> 3-Phospho-D-glyceroyl phosphate + proton + Nicotinamide adenine dinucleotide - reduced  (cytosol)
   Genes: Phyllobacterium_sp._MAG_01__testmultiplegenomes.RAST.CDS.1383

22. glucose-1-phosphate adenylyltransferase, EC 2.7.7.27
   ATP + D-Glucose 1-phosphate + proton => ADP alpha-D-glucoside(2-) + Diphosphate  (cytosol)
   Genes: Phyllobacterium_sp._MAG_01__testmultiplegenomes.RAST.CDS.3384

23. Phosphoglycerate Mutase, EC 5.4.2.1, 5.4.2.11, 5.4.2.12
   D-Glycerate 2-phosphate <=> 3-Phospho-D-glycerate  (cytosol)
   Genes: Phyllobacterium_sp._MAG_01__testmultiplegenomes.RAST.CDS.1940 or Phyllobacterium_sp._MAG_01__testmultiplegenomes.RAST.CDS.2417

Genes: Phyllobacterium_sp._MAG_01__testmultiplegenomes.RAST.CDS.1311, Phyllobacterium_sp._MAG_01__testmultiplegenomes.RAST.CDS.1783, Phyllobacterium_sp._MAG_01__testmultiplegenomes.RAST.CDS.1837, Phyllobacterium_sp._MAG_01__testmultiplegenomes.RAST.CDS.3725, Phyllobacterium_sp._MAG_01__testmultiplegenomes.RAST.CDS.1041, Phyllobacterium_sp._MAG_01__testmultiplegenomes.RAST.CDS.3244, Phyllobacterium_sp._MAG_01__testmultiplegenomes.RAST.CDS.1501, Phyllobacterium_sp._MAG_01__testmultiplegenomes.RAST.CDS.1675, Phyllobacterium_sp._MAG_01__testmultiplegenomes.RAST.CDS.1128, Phyllobacterium_sp._MAG_01__testmultiplegenomes.RAST.CDS.1980, Phyllobacterium_sp._MAG_01__testmultiplegenomes.RAST.CDS.2815, Phyllobacterium_sp._MAG_01__testmultiplegenomes.RAST.CDS.2668, Phyllobacterium_sp._MAG_01__testmultiplegenomes.RAST.CDS.2202, Phyllobacterium_sp._MAG_01__testmultiplegenomes.RAST.CDS.340, Phyllobacterium_sp._MAG_01__testmultiplegenomes.RAST.CDS.1790, Phyllobacterium_sp._MAG_01__testmultiplegenomes.RAST.CDS.1383, Phyllobacterium_sp._MAG_01__testmultiplegenomes.RAST.CDS.3384, Phyllobacterium_sp._MAG_01__testmultiplegenomes.RAST.CDS.1937, Phyllobacterium_sp._MAG_01__testmultiplegenomes.RAST.CDS.4073, Phyllobacterium_sp._MAG_01__testmultiplegenomes.RAST.CDS.2820, Phyllobacterium_sp._MAG_01__testmultiplegenomes.RAST.CDS.2071, Phyllobacterium_sp._MAG_01__testmultiplegenomes.RAST.CDS.2822, Phyllobacterium_sp._MAG_01__testmultiplegenomes.RAST.CDS.1940, Phyllobacterium_sp._MAG_01__testmultiplegenomes.RAST.CDS.2417, Phyllobacterium_sp._MAG_01__testmultiplegenomes.RAST.CDS.3382, Phyllobacterium_sp._MAG_01__testmultiplegenomes.RAST.CDS.4168, Phyllobacterium_sp._MAG_01__testmultiplegenomes.RAST.CDS.3053, Phyllobacterium_sp._MAG_01__testmultiplegenomes.RAST.CDS.1833

Subsystem: Glycolysis/gluconeogenesis